1310.8 (emmamglass/PATHGENN): Sphingolipid metabolism
Organism: Streptococcus sobrinus
4 reactions and 5 genes.
The model file names no subsystems; reactions are grouped by the subsystem or pathway that their identifiers have in BiGG, VMH, KEGG or MetaCyc, so a group may be only a fragment of its pathway.
Gene identifiers with a prefix, such as vir:X953_15095, appear to be sequence matches in KEGG and can belong to other species.

- Sulfatide + H2O <=> Cerebroside + Sulfate + H+ in the cytosol. Sulfatide sulfohydrolase (EC 3.1.6.1, 3.1.6.8), encoded by vir:X953_15095 or gms:SOIL9_64410.
- 5-acetamido-3,5-dideoxy-D-glycero-beta-D-galacto-non-2-ulopyranosonate + Cerebroside <=> GM4 + H2O in the cytosol. Acylneuraminyl hydrolase (EC 3.2.1.18), encoded by strn:SNAG_0542.
- LacCer + H2O <=> alpha-D-Galactose + Glucocerebroside in the cytosol. R06099 (EC 3.2.1.23), encoded by lrs:PX52LOC_03356.
- Sphinganine + NADP <=> 3-Dehydrosphinganine + NADPH + H+ in the cytosol. Sphinganine Nadp 3 Oxidoreductase (EC 1.1.1.102), encoded by pagh:NIES204_08170.